Alanine and aspartate metabolism in Mus musculus
Subsystem of Mus musculus (SchroederLabWSU/ecMMU1868-TPS), a genome-scale metabolic model of Mus musculus. It holds 19 reactions and 14 genes.

- L-Alanine + Glyoxylate => Glycine + Pyruvate in the mitochondrion. Alanine---glyoxylate aminotransferase (EC 2.6.1.44), encoded by Agxt2. Rhea 24248, 24249; KEGG R00369; MetaNetX MNXR95618.
- L-Alanine + Glyoxylate => Glycine + Pyruvate in the mitochondrion. Alanine---glyoxylate aminotransferase (EC 2.6.1.44), encoded by Etnppl. Rhea 24248, 24249; KEGG R00369; MetaNetX MNXR95618.
- L-Alanine + Glyoxylate => Glycine + Pyruvate in the peroxisome. Alanine---glyoxylate aminotransferase, glyoxysome (EC 2.6.1.44), encoded by Agxt. Rhea 24248, 24249; KEGG R00369; MetaNetX MNXR95618.
- L-Asparagine + H2O => L-Aspartate + Ammonium in the mitochondrion. L-asparaginase (mitochondrial) (EC 3.5.1.1, 3.5.1.38, 3.5.5.4), encoded by Asrgl1. Rhea 21016, 21017; KEGG R00485; MetaNetX MNXR96056.
- Acetyl Coenzyme A + L-Aspartate => N-Acetyl-L-Aspartate + CoA + H+ in the mitochondrion. Aspartate N-acetyltransferase, mitochondrial (EC 2.3.1.17), no gene assigned. Rhea 14165, 14166; KEGG R00487; MetaNetX MNXR106554.
- 2-Oxoglutarate + L-Aspartate => L-Glutamate + Oxaloacetate in the mitochondrion. Aspartate transaminase (EC 2.6.1.1), encoded by Got2. Rhea 21824, 21825; KEGG R00355; MetaNetX MNXR96079.
- L-Glutamate + Oxaloacetate => 2-Oxoglutarate + L-Aspartate in the mitochondrion. Aspartate transaminase (reversible) (EC 2.6.1.1), encoded by Got2. Rhea 21824, 21825; KEGG R00355; MetaNetX MNXR96079.
- D-Aspartate + H2O + Oxygen => Hydrogen Peroxide + Ammonium + Oxaloacetate in the peroxisome. D-aspartate oxidase, peroxisomal (EC 1.4.3.1, 1.4.3.15), encoded by Ddo. Rhea 12512, 12513; KEGG R00359; MetaNetX MNXR97153.
- N-Acetyl-L-Aspartate + H2O => Acetate + L-Aspartate in the cytoplasm. N-Acetyl-L-aspartate amidohydrolase (EC 3.5.1.14, 3.5.1.15), encoded by Aspa. KEGG R00488; MetaNetX MNXR106555.
- L-Aspartate + ATP + L-Citrulline => AMP + L-Arginosuccinic Acid + H+ + Diphosphate in the cytoplasm. Argininosuccinate synthase (EC 6.3.4.5), encoded by Ass1. Rhea 10932, 10933; KEGG R01954; MetaNetX MNXR138060.
- L-Arginosuccinic Acid => L-Arginine + Fumarate in the cytoplasm. Argininosuccinate lyase (EC 4.3.2.1), encoded by Asl. Rhea 24020, 24021; KEGG R01086; MetaNetX MNXR138059.
- L-Arginine + Fumarate => L-Arginosuccinic Acid in the cytoplasm. Argininosuccinate lyase (reversible) (EC 4.3.2.1), encoded by Asl. Rhea 24020, 24021; KEGG R01086; MetaNetX MNXR138059.
- L-Aspartate + ATP + L-Glutamine + H2O => AMP + L-Asparagine + L-Glutamate + H+ + Diphosphate in the cytoplasm. Asparagine synthase (glutamine-hydrolysing) (EC 6.3.5.4), encoded by Asns. Rhea 12228, 12229; KEGG R00578; MetaNetX MNXR96059.
- L-Asparagine + H2O => L-Aspartate + Ammonium in the cytoplasm. L-asparaginase (EC 3.5.1.1, 3.5.1.38, 3.5.5.4), encoded by Aspg. Rhea 21016, 21017; KEGG R00485; MetaNetX MNXR96056.
- 2-Oxoglutarate + L-Aspartate => L-Glutamate + Oxaloacetate in the cytoplasm. Aspartate transaminase (EC 2.6.1.1), encoded by Got1. Rhea 21824, 21825; KEGG R00355; MetaNetX MNXR96079.
- L-Glutamate + Oxaloacetate => 2-Oxoglutarate + L-Aspartate in the cytoplasm. Aspartate transaminase (reversible) (EC 2.6.1.1), encoded by Got1. Rhea 21824, 21825; KEGG R00355; MetaNetX MNXR96079.
- N-Acetyl-L-Aspartate + H2O => Acetate + L-Aspartate in the cytoplasm. N-Acetyl-L-aspartate amidohydrolase (EC 3.5.1.14, 3.5.1.15), encoded by Acy3. KEGG R00488; MetaNetX MNXR106555.
- L-Alanine => D-Alanine in the cytoplasm. Alanine racemase (EC 5.1.1.1), encoded by Plpbp. Rhea 20249, 20250; KEGG R00401; MetaNetX MNXR95693.
- D-Alanine => L-Alanine in the cytoplasm. Alanine racemase (reversible) (EC 5.1.1.1), encoded by Plpbp. Rhea 20249, 20250; KEGG R00401; MetaNetX MNXR95693.

Genes: Agxt2, Etnppl, Agxt, Plpbp, Asl, Ass1, Aspg, Asrgl1, Asns, Got1, Got2, Ddo, Aspa, Acy3